formaldehyde assimilation II (assimilatory RuMP Cycle) in an organism or community that the file does not name
Subsystem of 382_genome (pavan-kumar-s/community_modelling), a genome-scale metabolic model of an organism or community that the file does not name. It holds 33 reactions and 10 genes.

reaction | equation | compartment | EC | gene rule | PMID
D-Fructose 1-phosphate D-glyceraldehyde-3-phosphate-lyase | D-fructose-1-phosphate ⇌ Glycerone-phosphate + D-Glyceraldehyde | cytosol | 4.1.2.13, 4.1.2.7 | NODE_1_712876_711827 | -
D-fructose-1,6-bisphosphate D-glyceraldehyde-3-phosphate-lyase (glycerone-phosphate-forming) | D-fructose-1,6-bisphosphate ⇌ Glycerone-phosphate + Glyceraldehyde3-phosphate | cytosol | 4.1.2.13, 4.1.2.7 | NODE_1_712876_711827 | -
Sedoheptulose 1,7-bisphosphate D-glyceraldehyde-3-phosphate-lyase | Sedoheptulose 1,7-bisphosphate ⇌ Glycerone-phosphate + D-Erythrose4-phosphate | cytosol | 4.1.2.13, 4.1.2.7 | NODE_1_712876_711827 | -
beta-D-fructose-1,6-bisphosphate D-glyceraldehyde-3-phosphate-lyase (glycerone-phosphate-forming) | 1,6-di-O-phosphonato-beta-D-fructofuranose ⇌ Glycerone-phosphate + Glyceraldehyde3-phosphate | cytosol | 4.1.2.13, 4.1.2.7 | NODE_1_712876_711827 | -
D-Fructose 6-phosphate:D-glyceraldehyde-3-phosphate glycolaldehyde transferase | D-fructose-6-phosphate + Glyceraldehyde3-phosphate ⇌ D-Xylulose5-phosphate + D-Erythrose4-phosphate | cytosol | 2.2.1.1 | NODE_1_1581918_1579963 or NODE_1_2579958_2581895 or NODE_1_1099873_1101819 | -
D-Ribulose-5-phosphate 3-epimerase | D-Ribulose5-phosphate ⇌ D-Xylulose5-phosphate | cytosol | 5.1.3.1 | NODE_1_2054104_2053430 | -
Sedoheptulose-7-phosphate:D-glyceraldehyde-3-phosphate glycolaldehyde transferase | Glyceraldehyde3-phosphate + Sedoheptulose7-phosphate ⇌ ribose-5-phosphate + D-Xylulose5-phosphate | cytosol | 2.2.1.1 | NODE_1_1581918_1579963 or NODE_1_2579958_2581895 or NODE_1_1099873_1101819 | -
D-ribose-5-phosphate aldose-ketose-isomerase | ribose-5-phosphate ⇌ D-Ribulose5-phosphate | cytosol | 5.3.1.6 | NODE_1_1560562_1559915 | -
D-ribose-5-phosphate aldose-ketose-isomerase | alpha-D-Ribose 5-phosphate ⇌ D-Ribulose5-phosphate | cytosol | 5.3.1.6 | NODE_1_1560562_1559915 | -
sedoheptulose-7-phosphate:D-glyceraldehyde-3-phosphate glycolaldehydetransferase | ribose-5-phosphate + Aminofructose 6-phosphate ⇌ Sedoheptulose7-phosphate + Iminoerythrose 4-phosphate | cytosol | 2.2.1.1 | NODE_1_1581918_1579963 or NODE_1_2579958_2581895 or NODE_1_1099873_1101819 | -
sedoheptulose-7-phosphate:D-glyceraldehyde-3-phosphate glyceronetransferase | Glyceraldehyde3-phosphate + Sedoheptulose7-phosphate ⇌ D-fructose-6-phosphate + D-Erythrose4-phosphate | cytosol | 2.2.1.2 | NODE_1_3293457_3294407 or NODE_1_1098900_1099847 | -
ATP:D-fructose-6-phosphate 1-phosphotransferase | ATP + D-fructose-6-phosphate → H+ + ADP + D-fructose-1,6-bisphosphate | cytosol | 2.7.1.11 | NODE_1_2685531_2686490 | -
CTP:D-fructose-6-phosphate 1-phosphotransferase | CTP + D-fructose-6-phosphate → H+ + CDP + D-fructose-1,6-bisphosphate | cytosol | 2.7.1.11 | NODE_1_2685531_2686490 | -
UTP:D-fructose-6-phosphate 1-phosphotransferase | UTP + D-fructose-6-phosphate → H+ + UDP + D-fructose-1,6-bisphosphate | cytosol | 2.7.1.11 | NODE_1_2685531_2686490 | -
ITP:D-fructose-6-phosphate 1-phosphotransferase | ITP + D-fructose-6-phosphate → H+ + IDP + D-fructose-1,6-bisphosphate | cytosol | 2.7.1.11 | NODE_1_2685531_2686490 | -
beta-D-Fructose 6-phosphate:D-glyceraldehyde-3-phosphate glycolaldehyde transferase | Glyceraldehyde3-phosphate + 6-O-phosphonato-beta-D-fructofuranose ⇌ D-Xylulose5-phosphate + D-Erythrose4-phosphate | cytosol | 2.2.1.1 | NODE_1_1581918_1579963 or NODE_1_2579958_2581895 or NODE_1_1099873_1101819 | -
D-xylulose-5-phosphate:thiamin diphosphate glycolaldehydetransferase | TPP + D-Xylulose5-phosphate ⇌ Glyceraldehyde3-phosphate + 2-(1,2-Dihydroxyethyl)-TPP | cytosol | 2.2.1.1 | NODE_1_1581918_1579963 or NODE_1_2579958_2581895 or NODE_1_1099873_1101819 | -
Sedoheptulose-7-phosphate:D-glyceraldehyde-3-phosphate glycolaldehyde transferase | Glyceraldehyde3-phosphate + Sedoheptulose7-phosphate ⇌ D-Xylulose5-phosphate + alpha-D-Ribose 5-phosphate | cytosol | 2.2.1.1 | NODE_1_1581918_1579963 or NODE_1_2579958_2581895 or NODE_1_1099873_1101819 | -
sedoheptulose-7-phosphate:D-glyceraldehyde-3-phosphate glycolaldehydetransferase | Aminofructose 6-phosphate + alpha-D-Ribose 5-phosphate ⇌ Sedoheptulose7-phosphate + Iminoerythrose 4-phosphate | cytosol | 2.2.1.1 | NODE_1_1581918_1579963 or NODE_1_2579958_2581895 or NODE_1_1099873_1101819 | -
ATP:Sedoheptulose 7-phosphate 1-phosphotransferase | ATP + Sedoheptulose7-phosphate → H+ + ADP + Sedoheptulose 1,7-bisphosphate | cytosol | 2.7.1.11 | NODE_1_2685531_2686490 | -
CTP:Sedoheptulose 7-phosphate 1-phosphotransferase | CTP + Sedoheptulose7-phosphate → H+ + CDP + Sedoheptulose 1,7-bisphosphate | cytosol | 2.7.1.11 | NODE_1_2685531_2686490 | -
UTP:Sedoheptulose 7-phosphate 1-phosphotransferase | UTP + Sedoheptulose7-phosphate → H+ + UDP + Sedoheptulose 1,7-bisphosphate | cytosol | 2.7.1.11 | NODE_1_2685531_2686490 | -
ITP:Sedoheptulose 7-phosphate 1-phosphotransferase | ITP + Sedoheptulose7-phosphate → H+ + IDP + Sedoheptulose 1,7-bisphosphate | cytosol | 2.7.1.11 | NODE_1_2685531_2686490 | -
D-Sedoheptulose-7-phosphate:thiamin diphosphate glycolaldehydetransferase | TPP + Sedoheptulose7-phosphate ⇌ ribose-5-phosphate + 2-(1,2-Dihydroxyethyl)-TPP | cytosol | 2.2.1.1 | NODE_1_1581918_1579963 or NODE_1_2579958_2581895 or NODE_1_1099873_1101819 | -
D-Sedoheptulose-7-phosphate:thiamin diphosphate glycolaldehydetransferase | TPP + Sedoheptulose7-phosphate ⇌ 2-(1,2-Dihydroxyethyl)-TPP + alpha-D-Ribose 5-phosphate | cytosol | 2.2.1.1 | NODE_1_1581918_1579963 or NODE_1_2579958_2581895 or NODE_1_1099873_1101819 | -
ATP:D-tagatose-6-phosphate 1-phosphotransferase | ATP + D-Tagatose 6-phosphate → H+ + ADP + D-Tagatose 1,6-biphosphate | cytosol | 2.7.1.11 | NODE_1_2685531_2686490 or NODE_1_795939_795016 | -
CTP:D-Tagatose 6-phosphate 1-phosphotransferase | CTP + D-Tagatose 6-phosphate → H+ + CDP + D-Tagatose 1,6-biphosphate | cytosol | 2.7.1.11 | NODE_1_2685531_2686490 | -
UTP:D-Tagatose 6-phosphate 1-phosphotransferase | UTP + D-Tagatose 6-phosphate → H+ + UDP + D-Tagatose 1,6-biphosphate | cytosol | 2.7.1.11 | NODE_1_2685531_2686490 | -
ITP:D-Tagatose 6-phosphate 1-phosphotransferase | ITP + D-Tagatose 6-phosphate → H+ + IDP + D-Tagatose 1,6-biphosphate | cytosol | 2.7.1.11 | NODE_1_2685531_2686490 | -
CTP:D-fructose-6-phosphate 1-phosphotransferase | CTP + 6-O-phosphonato-beta-D-fructofuranose → H+ + CDP + 1,6-di-O-phosphonato-beta-D-fructofuranose | cytosol | 2.7.1.11 | NODE_1_2685531_2686490 | -
UTP:D-fructose-6-phosphate 1-phosphotransferase | UTP + 6-O-phosphonato-beta-D-fructofuranose → H+ + UDP + 1,6-di-O-phosphonato-beta-D-fructofuranose | cytosol | 2.7.1.11 | NODE_1_2685531_2686490 | -
ITP:D-fructose-6-phosphate 1-phosphotransferase | ITP + 6-O-phosphonato-beta-D-fructofuranose → H+ + IDP + 1,6-di-O-phosphonato-beta-D-fructofuranose | cytosol | 2.7.1.11 | NODE_1_2685531_2686490 | -
ATP:D-fructose-6-phosphate 1-phosphotransferase | ATP + 6-O-phosphonato-beta-D-fructofuranose → H+ + ADP + 1,6-di-O-phosphonato-beta-D-fructofuranose | cytosol | 2.7.1.11 | NODE_1_2685531_2686490 | -

Genes: NODE_1_2685531_2686490, NODE_1_1560562_1559915, NODE_1_1581918_1579963, NODE_1_2579958_2581895, NODE_1_1099873_1101819, NODE_1_712876_711827, NODE_1_2054104_2053430, NODE_1_3293457_3294407, NODE_1_1098900_1099847, NODE_1_795939_795016